Folate biosynthesis - Mycobacterium avium subsp. paratuberculosis E93
KEGG pathway mavu00790
Organism: Mycobacterium avium subsp. paratuberculosis E93 (Prokaryotes > Bacteria > Actinomycetota > Mycobacterium)
The steps and any description are KEGG's general ones. This genome's genes are matched to them by orthology.
Class: Metabolism > Metabolism of cofactors and vitamins

[Tetrahydrofolate biosynthesis, GTP => THF (module M00126, partly present)]
(1) GTP => Formamidopyrimidine nucleoside triphosphate. GTP + H2O <=> Formamidopyrimidine nucleoside triphosphate (R00428, EC 3.5.4.16). Catalysed by GTP cyclohydrolase IA: RE97_16985.
(2) Formamidopyrimidine nucleoside triphosphate => 2,5-Diaminopyrimidine nucleoside triphosphate. Formamidopyrimidine nucleoside triphosphate + H2O <=> 2,5-Diaminopyrimidine nucleoside triphosphate + Formate (R05046, EC 3.5.4.16). Catalysed by GTP cyclohydrolase IA: RE97_16985.
(3) 2,5-Diaminopyrimidine nucleoside triphosphate <=> 2,5-Diamino-6-(5'-triphosphoryl-3',4'-trihydroxy-2'-oxopentyl)-amino-4-oxopyrimidine (R05048, EC 3.5.4.16). Catalysed by GTP cyclohydrolase IA: RE97_16985.
(4) 2,5-Diamino-6-(5'-triphosphoryl-3',4'-trihydroxy-2'-oxopentyl)-amino-4-oxopyrimidine => 7,8-Dihydroneopterin 3'-triphosphate. 7,8-Dihydroneopterin 3'-triphosphate + H2O <=> 2,5-Diamino-6-(5'-triphosphoryl-3',4'-trihydroxy-2'-oxopentyl)-amino-4-oxopyrimidine (R04639, EC 3.5.4.16). Catalysed by GTP cyclohydrolase IA: RE97_16985.
(5) 7,8-Dihydroneopterin 3'-triphosphate => Dihydroneopterin phosphate. Reaction R04638. No gene is listed for this step.
(6) Dihydroneopterin phosphate => 7,8-Dihydroneopterin. Reaction R04621. No gene is listed for this step.
(7) 7,8-Dihydroneopterin => 6-(Hydroxymethyl)-7,8-dihydropterin. 7,8-Dihydroneopterin <=> Glycolaldehyde + 6-(Hydroxymethyl)-7,8-dihydropterin (R03504, EC 4.1.2.25). Catalysed by 7,8-dihydroneopterin aldolase/epimerase/oxygenase: RE97_16975.
(8) 6-(Hydroxymethyl)-7,8-dihydropterin => 6-Hydroxymethyl-7,8-dihydropterin diphosphate. ATP + 6-(Hydroxymethyl)-7,8-dihydropterin <=> AMP + 6-Hydroxymethyl-7,8-dihydropterin diphosphate (R03503, EC 2.7.6.3). Catalysed by 2-amino-4-hydroxy-6-hydroxymethyldihydropteridine diphosphokinase: RE97_16970.
(9) From the product of step 7: 6-(Hydroxymethyl)-7,8-dihydropterin => Dihydropteroate. 6-(Hydroxymethyl)-7,8-dihydropterin + 4-Aminobenzoate <=> Dihydropteroate + H2O (R03066, EC 2.5.1.15). Catalysed by dihydropteroate synthase: RE97_06175, RE97_16980.
(10) From the product of step 8: 6-Hydroxymethyl-7,8-dihydropterin diphosphate => Dihydropteroate. 6-Hydroxymethyl-7,8-dihydropterin diphosphate + 4-Aminobenzoate <=> Diphosphate + Dihydropteroate (R03067, EC 2.5.1.15). Catalysed by dihydropteroate synthase: RE97_06175, RE97_16980.
(11) Dihydropteroate => Dihydrofolate. ATP + Dihydropteroate + L-Glutamate <=> ADP + Orthophosphate + Dihydrofolate (R02237, EC 6.3.2.12, 6.3.2.17). Catalysed by dihydrofolate synthase / folylpolyglutamate synthase: RE97_07740.
(12) Dihydrofolate <=> Tetrahydrofolate. Tetrahydrofolate + NAD+ <=> Dihydrofolate + NADH + H+ (R00936, EC 1.5.1.3). Catalysed by dihydrofolate reductase: RE97_04620. Alternatively: Tetrahydrofolate + NADP+ <=> Dihydrofolate + NADPH + H+ (R00939, EC 1.5.1.3). Catalysed by dihydrofolate reductase: RE97_04620.

[Further reactions]
- GTP => 2,5-Diamino-6-(5-phospho-D-ribosylamino)pyrimidin-4(3H)-one. GTP + 4 H2O <=> Formate + 2,5-Diamino-6-(5-phospho-D-ribosylamino)pyrimidin-4(3H)-one + 2 Orthophosphate (R00425, EC 3.5.4.25). Catalysed by 3,4-dihydroxy 2-butanone 4-phosphate synthase / GTP cyclohydrolase II: RE97_13480.
- (8S)-3',8-Cyclo-7,8-dihydroguanosine 5'-triphosphate => Precursor Z. (8S)-3',8-Cyclo-7,8-dihydroguanosine 5'-triphosphate + H2O <=> Precursor Z + Diphosphate (R11372, EC 4.6.1.17). Catalysed by cyclic pyranopterin monophosphate synthase: RE97_15185.
- Precursor Z => Molybdopterin. Precursor Z + 2 Thiocarboxy-[sulfur-carrier protein] <=> Molybdopterin + 2 Sulfur-carrier protein (R09395, EC 2.8.1.12). Catalysed by molybdopterin synthase catalytic subunit: RE97_15175.
- Adenylated molybdopterin => Molybdoenzyme molybdenum cofactor. Adenylated molybdopterin + Molybdate <=> Molybdoenzyme molybdenum cofactor + AMP + H2O (R09735, EC 2.10.1.1). Catalysed by molybdopterin molybdotransferase: RE97_20160, RE97_14595.
- 7,8-Dihydroneopterin => 7,8-Dihydroxanthopterin. 7,8-Dihydroneopterin + Oxygen <=> 7,8-Dihydroxanthopterin + Formate + Glycolaldehyde (R11037, EC 1.13.11.81). Catalysed by 7,8-dihydroneopterin aldolase/epimerase/oxygenase: RE97_16975.
- 7,8-Dihydroneopterin <=> 7,8-Dihydromonapterin (R11073, EC 5.1.99.8). Catalysed by 7,8-dihydroneopterin aldolase/epimerase/oxygenase: RE97_16975.
- Dihydrofolate <=> Folate. Dihydrofolate + NAD+ <=> Folate + NADH + H+ (R02235, EC 1.5.1.3). Catalysed by dihydrofolate reductase: RE97_04620.
- Folate => Tetrahydrofolate. Tetrahydrofolate + 2 NAD+ <=> Folate + 2 NADH + 2 H+ (R00937, EC 1.5.1.3). Catalysed by dihydrofolate reductase: RE97_04620.
- Tetrahydrofolate <=> THF-L-glutamate. ATP + Tetrahydrofolate + L-Glutamate <=> ADP + Orthophosphate + THF-L-glutamate (R00942, EC 6.3.2.17). Catalysed by dihydrofolate synthase / folylpolyglutamate synthase: RE97_07740.
- Folate => Tetrahydrofolate. Tetrahydrofolate + 2 NADP+ <=> Folate + 2 NADPH + 2 H+ (R00940, EC 1.5.1.3). Catalysed by dihydrofolate reductase: RE97_04620.
- Dihydrofolate <=> Folate. Dihydrofolate + NADP+ <=> Folate + NADPH + H+ (R02236, EC 1.5.1.3). Catalysed by dihydrofolate reductase: RE97_04620.
- 4a-Hydroxytetrahydrobiopterin => Dihydrobiopterin. 4a-Hydroxytetrahydrobiopterin <=> Dihydrobiopterin + H2O (R04734, EC 4.2.1.96). Catalysed by 4a-hydroxytetrahydrobiopterin dehydratase: RE97_05915.
- 7,8-Dihydrobiopterin => Tetrahydrobiopterin. Tetrahydrobiopterin + NADP+ <=> 7,8-Dihydrobiopterin + NADPH + H+ (R11765, EC 1.5.1.3). Catalysed by dihydrofolate reductase: RE97_04620.
- Molybdoenzyme molybdenum cofactor => Guanylyl molybdenum cofactor. Molybdoenzyme molybdenum cofactor + GTP <=> Guanylyl molybdenum cofactor + Diphosphate (R11581, EC 2.7.7.77). Catalysed by molybdenum cofactor guanylyltransferase: RE97_07720.
- Chorismate => 4-Amino-4-deoxychorismate. Chorismate + L-Glutamine <=> 4-Amino-4-deoxychorismate + L-Glutamate (R01716, EC 2.6.1.85). Catalysed by para-aminobenzoate synthetase component II: RE97_19210; para-aminobenzoate synthetase component I: RE97_14495.
- 4-Amino-4-deoxychorismate => 4-Aminobenzoate. 4-Amino-4-deoxychorismate <=> 4-Aminobenzoate + Pyruvate (R05553, EC 4.1.3.38). Catalysed by 4-amino-4-deoxychorismate lyase: RE97_16030.
- THF-polyglutamate <=> THF-polyglutamate. ATP + THF-polyglutamate(n) + L-Glutamate <=> ADP + Orthophosphate + THF-polyglutamate(n+1) (R04241, EC 6.3.2.17). Catalysed by dihydrofolate synthase / folylpolyglutamate synthase: RE97_07740.
